Valine, leucine and isoleucine biosynthesis in Dehalococcoides sp. (strain VS)
Subsystem of Path2Models BMID000000140274, a genome-scale metabolic model of Dehalococcoides sp. (strain VS). It holds 24 reactions and 19 genes.
The model assigns no subsystems; reactions are grouped by the KEGG pathway of their KEGG reaction, so a group may be only a fragment of its pathway. Arrows are two-way because the pipeline did not curate directions.

reaction | equation | compartment | EC | gene rule | PMID
R03898 | H2O + citraconate(2-) ⇌ D-erythro-3-methylmalate(2-) | intracellular | 4.2.1.35 | DhcVS_731 or DhcVS_732 | -
(2R,3S)-3-methylmalate:NAD+ oxidoreductase | NADH(2-) + CO(2) + 2-oxobutanoate ⇌ D-erythro-3-methylmalate(2-) + NAD(+) | intracellular | 1.1.1.85, 1.1.1.n5 | DhcVS_730 | -
3-Isopropylmalate:NAD+ oxidoreductase | H(+) + NADH(2-) + (2S)-2-isopropyl-3-oxosuccinate(2-) ⇌ NAD(+) + (2R,3S)-3-isopropylmalate(2-) | intracellular | 1.1.1.85 | DhcVS_730 | -
3-Isopropylmalate hydro-lyase | (2R,3S)-3-isopropylmalate(2-) ⇌ 2-isopropylmaleate(2-) + H2O | intracellular | 4.2.1.33 | DhcVS_731 or DhcVS_732 or MetaCyc_GJ8J_373_MONOMER or MetaCyc_GJ8J_706_MONOMER or MetaCyc_GJ8J_707_MONOMER | -
2-Isopropylmalate hydro-lyase | (2S)-2-isopropylmalate(2-) ⇌ 2-isopropylmaleate(2-) + H2O | intracellular | 4.2.1.33 | DhcVS_731 or DhcVS_732 or MetaCyc_GJ8J_373_MONOMER or MetaCyc_GJ8J_706_MONOMER or MetaCyc_GJ8J_707_MONOMER | -
L-leucine:NAD+ oxidoreductase (deaminating) | H(+) + NADH(2-) + NH4(+) + 4-methyl-2-oxopentanoate ⇌ L-leucine zwitterion + H2O + NAD(+) | intracellular | 1.4.1.9 | DhcVS_9 | -
L-Leucine:2-oxoglutarate aminotransferase | 4-methyl-2-oxopentanoate + L-glutamate ⇌ L-leucine zwitterion + 2-oxoglutarate | intracellular | 2.6.1.42, 2.6.1.6, 2.6.1.67 | DhcVS_9 or MetaCyc_GJ8J_9_MONOMER | -
L-Valine:2-oxoglutarate aminotransferase | 3-methyl-2-oxobutanoate + L-glutamate ⇌ L-valine zwitterion + 2-oxoglutarate | intracellular | 2.6.1.42, 2.6.1.6 | DhcVS_9 or MetaCyc_GJ8J_9_MONOMER | -
L-Isoleucine:2-oxoglutarate aminotransferase | 2-oxoglutarate + L-isoleucine zwitterion ⇌ (S)-3-methyl-2-oxovalerate + L-glutamate | intracellular | 2.6.1.42, 2.6.1.67 | DhcVS_9 or MetaCyc_GJ8J_9_MONOMER | -
(R)-2,3-Dihydroxy-3-methylpentanoate hydro-lyase | H2O + (S)-3-methyl-2-oxovalerate ⇌ (2R,3R)-2,3-dihydroxy-3-methylpentanoate | intracellular | 4.2.1.9 | DhcVS_738 or MetaCyc_GJ8J_713_MONOMER | -
(R)-2,3-Dihydroxy-3-methylpentanoate:NADP+ oxidoreductase (isomerizing) | H(+) + (R)-3-hydroxy-3-methyl-2-oxopentanoate + NADPH ⇌ (2R,3R)-2,3-dihydroxy-3-methylpentanoate + NADP(+) | intracellular | 1.1.1.86 | DhcVS_735 | -
(R)-2,3-Dihydroxy-3-methylbutanoate:NADP+ oxidoreductase (isomerizing) | H(+) + 3-hydroxy-3-methyl-2-oxobutanoate + NADPH ⇌ NADP(+) + 2,3-dihydroxy-3-methylbutanoate | intracellular | 1.1.1.86 | DhcVS_735 | -
2,3-Dihydroxy-3-methylbutanoate hydro-lyase | 2,3-dihydroxy-3-methylbutanoate ⇌ H2O + 3-methyl-2-oxobutanoate | intracellular | 4.2.1.9 | DhcVS_738 or MetaCyc_GJ8J_713_MONOMER | -
acetyl-CoA:3-methyl-2-oxobutanoate C-acetyltransferase (thioester-hydrolysing, carboxymethyl-forming) | H2O + acetyl-CoA(4-) + 3-methyl-2-oxobutanoate ⇌ H(+) + CoA + (2S)-2-isopropylmalate(2-) | intracellular | 2.3.3.13, 4.1.3.12 | DhcVS_729 or DhcVS_734 or MetaCyc_GJ8J_704_MONOMER or MetaCyc_GJ8J_709_MONOMER or MetaCyc_GJ8J_1463_MONOMER | -
L-Valine:pyruvate aminotransferase | 3-methyl-2-oxobutanoate + L-alanine zwitterion ⇌ L-valine zwitterion + pyruvate | intracellular | 2.6.1.66 | DhcVS_9 | -
pyruvate:2-oxobutanoate acetaldehydetransferase (decarboxylating) | H(+) + 2-oxobutanoate + pyruvate ⇌ (S)-2-hydroxy-2-ethyl-3-oxobutanoate + CO(2) | intracellular | 2.2.1.6, 4.1.3.18 | DhcVS_736 or DhcVS_737 or MetaCyc_GJ8J_711_MONOMER | -
(S)-2-Aceto-2-hydroxybutanoate:NADP+ oxidoreductase (isomerizing) | (S)-2-hydroxy-2-ethyl-3-oxobutanoate ⇌ (R)-3-hydroxy-3-methyl-2-oxopentanoate | intracellular | 1.1.1.86, 5.4.99.3 | DhcVS_735 | -
pyruvate:pyruvate acetaldehydetransferase (decarboxylating) | H(+) + 2 pyruvate ⇌ CO(2) + 2-acetyllactate | intracellular | 2.2.1.6, 4.1.3.18 | DhcVS_736 or DhcVS_737 or MetaCyc_GJ8J_711_MONOMER | -
2-Acetolactate methylmutase | 3-hydroxy-3-methyl-2-oxobutanoate ⇌ 2-acetyllactate | intracellular | 1.1.1.86, 5.4.99.3 | DhcVS_735 | -
R01652 | H(+) + (2S)-2-isopropyl-3-oxosuccinate(2-) ⇌ CO(2) + 4-methyl-2-oxopentanoate | intracellular | 1.1.1.85 | DhcVS_730 | -
L-Valine:NAD+ oxidoreductase(deaminating) | H(+) + NADH(2-) + NH4(+) + 3-methyl-2-oxobutanoate ⇌ L-valine zwitterion + H2O + NAD(+) | intracellular | 1.4.1.23, 1.4.1.9 | DhcVS_9 | -
L-Isoleucine:NAD+ oxidoreductase(deaminating) | H2O + L-isoleucine zwitterion + NAD(+) ⇌ H(+) + NADH(2-) + NH4(+) + (S)-3-methyl-2-oxovalerate | intracellular | 1.4.1.9 | DhcVS_9 | -
L-threonine ammonia-lyase (2-oxobutanoate-forming) | NH4(+) + 2-oxobutanoate ⇌ L-threonine zwitterion | intracellular | 4.3.1.19 | - | -
(R)-2-Methylmalate hydro-lyase | H2O + citraconate(2-) ⇌ D-citramalate(2-) | intracellular | 4.2.1.35 | DhcVS_731 or DhcVS_732 | -